Cardiolipin Biosynthesis CL(i-12:0/13:0/i-18:0/19:0) (SMP0670196)

Organism: Rattus norvegicus
Category: Metabolite Pathway / Metabolic
Propagated by homology from SMP0228252

Summary
Cardiolipin (CL) is an important component of the inner mitochondrial membrane where it constitutes about 20% of the total lipid composition. It is essential for the optimal function of numerous enzymes that are involved in mitochondrial energy metabolism (Wikipedia). Cardiolipin biosynthesis occurs mainly in the mitochondria, but there also exists an alternative synthesis route for CDP-diacylglycerol that takes place in the endoplasmic reticulum. This second route may supplement this pathway. All membrane-localized enzymes are coloured dark green in the image. First, dihydroxyacetone phosphate (or glycerone phosphate) from glycolysis is used by the cytosolic enzyme glycerol-3-phosphate dehydrogenase [NAD(+)] to synthesize sn-glycerol 3-phosphate. Second, the mitochondrial outer membrane enzyme glycerol-3-phosphate acyltransferase esterifies an acyl-group to the sn-1 position of sn-glycerol 3-phosphate to form 1-acyl-sn-glycerol 3-phosphate (lysophosphatidic acid or LPA). Third, the enzyme 1-acyl-sn-glycerol-3-phosphate acyltransferase converts LPA into phosphatidic acid (PA or 1,2-diacyl-sn-glycerol 3-phosphate) by esterifying an acyl-group to the sn-2 position of the glycerol backbone. PA is then transferred to the inner mitochondrial membrane to continue cardiolipin synthesis. Fourth, magnesium-dependent phosphatidate cytidylyltransferase catalyzes the conversion of PA into CDP-diacylglycerol. Fifth, CDP-diacylglycerol--glycerol-3-phosphate 3-phosphatidyltransferase synthesizes phosphatidylglycerophosphate (PGP). Sixth, phosphatidylglycerophosphatase and protein-tyrosine phosphatase dephosphorylates PGP to form phosphatidylglycerol (PG). Last, cardiolipin synthase catalyzes the synthesis of cardiolipin by transferring a phosphatidyl group from a second CDP-diacylglycerol to PG. It requires a divalent metal cation cofactor.

References
PMID 15057822, PMID 22673903, PMID 15489334, PMID 15632090